Naphthalene degradation in Pseudomonas aeruginosa
Subsystem of Pseudomonas_aeruginosa_SPT18_SEED_model (liaochen1988/Source_code_for_Pseudomonas_Metabolomics_Paper), a genome-scale metabolic model of Pseudomonas aeruginosa. It holds 7 reactions and 7 genes.
The model file names no subsystems; reactions are grouped by the subsystem or pathway that their identifiers have in BiGG, VMH, KEGG or MetaCyc, so a group may be only a fragment of its pathway.

1. rxn04723 (rxn04723_c0), EC 1.2.1.-
   H2O + NAD + 3-Methylsalicylaldehyde <=> NADH + 2 H+ + 3-Methylsalicylate  (cytosol_0)
   Genes: fig|287.6646.peg.1980

2. 2 naphthylmethanol NAD oxidoreductase (rxn04736_c0), EC 1.1.1.1
   NAD + (2-Naphthyl)methanol <=> NADH + H+ + 2-Naphthaldehyde  (cytosol_0)
   Genes: fig|287.6646.peg.3486 or fig|287.6646.peg.6187 or fig|287.6646.peg.6466 or fig|287.6646.peg.4606 or fig|287.6646.peg.3275 or fig|287.6646.peg.3623

3. rxn04737 (rxn04737_c0), EC 1.2.1.-
   H2O + NAD + 2-Naphthaldehyde <=> NADH + 2 H+ + 2-Naphthoic acid  (cytosol_0)
   Genes: fig|287.6646.peg.1980

4. salicylaldehyde:NAD+ oxidoreductase (rxn02107_c0), EC 1.2.1.-, 1.2.1.65
   H2O + NAD + Salicylaldehyde <=> NADH + 2 H+ + SALC  (cytosol_0)
   Genes: fig|287.6646.peg.1980

5. 1 hydroxymethylnaphthalene NAD oxidoreductase (rxn04726_c0), EC 1.1.1.1
   NAD + 1-Naphthalenemethanol <=> NADH + H+ + 1-Naphthaldehyde  (cytosol_0)
   Genes: fig|287.6646.peg.6187 or fig|287.6646.peg.6466 or fig|287.6646.peg.3486 or fig|287.6646.peg.3623 or fig|287.6646.peg.3275 or fig|287.6646.peg.4606

6. rxn04727 (rxn04727_c0), EC 1.2.1.-
   H2O + NAD + 1-Naphthaldehyde <=> NADH + 2 H+ + 1-Naphthoic acid  (cytosol_0)
   Genes: fig|287.6646.peg.1980

7. rxn04744 (rxn04744_c0), EC 1.2.1.-
   H2O + NAD + 4-Hydroxymethylsalicylaldehyde <=> NADH + 2 H+ + 4-Hydroxymethylsalicylate  (cytosol_0)
   Genes: fig|287.6646.peg.1980